Reactions with no subsystem in Gardnerella vaginalis
Subsystem of 2702.94 (emmamglass/Gardnerella_Pangenome), a genome-scale metabolic model of Gardnerella vaginalis. It holds 115 reactions and 97 genes.
Gene identifiers with a prefix, such as bpsc:BBPC_1818, appear to be sequence matches in KEGG and can belong to other species.

1. Cyanoglycoside glucohydrolase (rxn32425_c), EC 3.2.1.21
   Cyanoglycoside + H2O <-> Cyanohydrin + D-Glucose  (cytosol)
   Genes: bpsc:BBPC_1818 or now:GBF35_11770 or noa:BKM31_32915 or bang:BBAG_1200 or rgn:RGna_12095 or bbrs:BS27_1898 or bsca:BBSC_0825 or bde:BDP_1676 or pdo:PSDT_0013 or bde:BDP_2254 or sij:SCIP_1053 or bast:BAST_0015 or blf:BLIF_1964 or bsca:BBSC_0885 or cej:GC089_06650 or bgx:ESN35_00490

2. B-Galactosidase (rxn29965_c), EC 3.2.1.108, 3.2.1.23
   D-Glucose + Galactose -> LACT + H2O  (cytosol)
   Genes: bde:BDP_0222 or bdn:BBDE_1563

3. Monocarboxylic acid amide amidohydrolase (rxn06522_c), EC 3.5.1.4
   Monocarboxylic acid amide + H2O <-> Carboxylic acid + NH3  (cytosol)
   Genes: vei:Veis_0353 or lagg:B0E33_10030

4. Pled (rxn26310_c), EC 2.7.7.65
   2 GTP <-> cdiGMP + 2 PPi + 2 H+  (cytosol)
   Genes: wsu:WS0344 or gsb:GSUB_10625 or dal:Dalk_2974 or hoh:Hoch_0219 or dto:TOL2_C38020 or fsi:Flexsi_2012 or jaj:EKL02_00150 or mbu:Mbur_1899 or pcay:FRD00_28285

5. 4-amino-4-deoxy-alpha-L-arabinopyranosyl ditrans,octacis-undecaprenyl phosphate:KDO2-lipid A 4-amino-4-deoxy-alpha-L-arabinopyranosyltransferase (rxn16623_c), EC 2.4.2.43
   kdo2-lipid a + Undecaprenyl phosphate alpha-L-Ara4N <-> alpha-Kdo-(2->4)-alpha-Kdo-(2->6)-[4-P-L-Ara4N]-lipid A + (2Z,6Z,10Z,14Z,18Z,22Z,26Z,30Z,34E,38E)-3,7,11,15,19,23,27,31,35,39,43-undecamethyltetratetraconta-2,6,10,14,18,22,26,30,34,38,42-undecaen-1-yl phosphate  (cytosol)
   Genes: gog:C1280_16770

6. Undecaprenyl Phosphate-Alpha-L-Ara4N Transferase (rxn22826_c), EC 2.4.2.43
   Lipid IV(A) + Undecaprenyl phosphate alpha-L-Ara4N <-> Lipid IIA + (2Z,6Z,10Z,14Z,18Z,22Z,26Z,30Z,34E,38E)-3,7,11,15,19,23,27,31,35,39,43-undecamethyltetratetraconta-2,6,10,14,18,22,26,30,34,38,42-undecaen-1-yl phosphate  (cytosol)
   Genes: gog:C1280_16770

7. Undecaprenyl Phosphate-Alpha-L-Ara4N Transferase (rxn22827_c), EC 2.4.2.43
   kdo2-lipid iva + Undecaprenyl phosphate alpha-L-Ara4N <-> 4'-alpha-L-Ara4N-alpha-KDO-(2->4)-alpha-KDO-(2->6)-lipid IVA + (2Z,6Z,10Z,14Z,18Z,22Z,26Z,30Z,34E,38E)-3,7,11,15,19,23,27,31,35,39,43-undecamethyltetratetraconta-2,6,10,14,18,22,26,30,34,38,42-undecaen-1-yl phosphate  (cytosol)
   Genes: gog:C1280_16770

8. ATP:adenylylsulfate 3'-phosphotransferase (rxn03372_c), EC 2.7.1.25
   Adenylylselenate + ATP <-> 3'-Phosphoadenylylselenate + ADP + H+  (cytosol)
   Genes: pmob:HG718_01310 or cdq:BOQ54_18705 or bra:BRADO1063 or aol:S58_11700 or fer:FNB15_04195

9. (Deoxyribonucleotide)n:5'-phospho-(deoxyribonucleotide)m ligase (AMP-forming, NMN-forming) (rxn15043_c), EC 6.5.1.2
   DNA 5'-phosphate + NAD <-> DNA + AMP + Nicotinamide ribonucleotide  (cytosol)
   Genes: pdo:PSDT_0985 or rum:CK1_05510

10. (Deoxyribonucleotide)n:5'-phospho-(deoxyribonucleotide)m ligase (AMP-forming) (rxn15042_c), EC 6.5.1.1
   DNA 5'-phosphate + ATP <-> PPi + AMP + DNA  (cytosol)
   Genes: ppsy:AOC04_12150

11. CTP,CTP,ATP:tRNA cytidylyl,cytidylyl,adenylyltransferase (rxn16219_c), EC 2.7.7.72
   tRNA precursor + ATP + 2 CTP <-> tRNA with a 3' CCA end + 3 PPi  (cytosol)
   Genes: chu:CHU_2535 or sper:EW093_10485

12. ATP:tRNA adenylyltransferase (rxn16223_c), EC 2.7.7.72
   tRNA with a 3' CC + ATP <-> PPi + H+ + tRNA with a 3' CCA end  (cytosol)
   Genes: chu:CHU_2535 or sper:EW093_10485

13. CTP:tRNA cytidylyltransferase (rxn16220_c), EC 2.7.7.72
   CTP + tRNA precursor <-> tRNA with a 3' cytidine + PPi  (cytosol)
   Genes: chu:CHU_2535 or sper:EW093_10485

14. CTP:tRNA cytidylyltransferase (rxn16221_c), EC 2.7.7.72
   CTP + tRNA with a 3' cytidine <-> tRNA with a 3' CC + PPi + H+  (cytosol)
   Genes: chu:CHU_2535 or sper:EW093_10485

15. Isomaltase (rxn34303_c), EC 3.2.1.10
   Dextrin + 2 H2O <-> 2 ALPHA-D-GLUCOSE  (cytosol)
   Genes: blz:BLGT_09090

16. R06199 (rxn15596_c), EC 3.2.1.10, 3.2.1.3
   H2O + Dextrin <-> ALPHA-D-GLUCOSE  (cytosol)
   Genes: blz:BLGT_09090

17. Melibiose Galactohydrolase (Glc-A) (rxn34775_c)
   H2O + Melibiose <-> Galactose + ALPHA-D-GLUCOSE  (cytosol)
   Genes: sij:SCIP_0052

18. N-Acetylmuramoyl-Ala amidohydrolase (rxn02875_c), EC 3.5.1.28
   N-Acetylmuramoyl-Ala + H2O <-> N-Acetyl-D-muramoate + L-Alanine  (cytosol)
   Genes: lagl:BEN83_03485 or cth:Cthe_0605 or ddl:Desdi_0611

19. Protein synthesis (B. subtilis) (rxn05296_c)
   0.4928 L-Glutamate + 0.7723 Glycine + 0.5051 L-Alanine + 0.6114 L-Lysine + 0.2801 L-Aspartate + 0.3653 L-Arginine + 0.4928 L-Glutamine + 0.4091 L-Serine + 0.2145 L-Methionine + 0.1028 L-Tryptophan + 0.3329 L-Phenylalanine + 0.2097 L-Tyrosine + 0.1073 L-Cysteine + 0.6555 L-Leucine + 0.1546 L-Histidine + 0.3041 L-Proline + 0.2801 L-Asparagine + 0.5807 L-Valine + 0.3526 L-Threonine + 0.5107 L-Isoleucine <-> Protein  (cytosol)

20. Protein Synthesis C (rxn31601_c)
   1.527 L-Glutamate + 0.044 Glycine + 1.153 L-Alanine + 5.7e-05 L-Lysine + 0.414 L-Aspartate + 0.096 L-Arginine + 0.612 L-Serine + 0.123 L-Methionine + 0.004 L-Tryptophan + 0.313 L-Phenylalanine + 0.244 L-Tyrosine + 1.509 L-Leucine + 0.091 L-Histidine + 0.762 L-Proline + 0.249 L-Valine + 0.175 L-Threonine + 0.464 L-Isoleucine + 0.031 L-Cystine <-> Protein  (cytosol)

21. protein synthesis reaction (rxn12192_c)
   4.2 ATP + 0.05 L-Lysyl-tRNA + 0.13 L-Alanyl-tRNA + 0.07 L-Leucyl-tRNA + 0.03 L-Arginyl-tRNA + 0.04 Gln-tRNA(Gln) + 0.2 Glycyl-tRNA(Gly) + 0.02 L-Methionyl-tRNA + 0.04 L-Seryl-tRNA(Ser) + 0.08 L-Valyl-tRNA(Val) + 0.04 L-Prolyl-tRNA(Pro) + 0.02 L-Tyrosyl-tRNA(Tyr) + 0.04 L-Aspartyl-tRNA(Asp) + 0.04 L-Glutamyl-tRNA-Glu + 0.01 L-Histidyl-tRNA(His) + 0.05 L-Threonyl-tRNA(Thr) + 0.02 L-Cysteinyl-tRNA(Cys) + 0.05 L-Isoleucyl-tRNA(Ile) + 0.04 Asn-tRNA(Asn) + 0.02 L-Phenylalanyl-tRNA(Phe) + 0.01 L-Tryptophanyl-tRNA(Trp) <-> 0.04 tRNA(Gln) + 4.2 ADP + 4.2 Phosphate + 0.0988 Protein + 0.02 tRNA(Tyr) + 0.13 tRNA(Ala) + 0.03 tRNA(Arg) + 0.04 tRNA(Asn) + 0.04 tRNA(Asp) + 0.02 tRNA(Cys) + 0.04 tRNA-Glu + 0.2 tRNA(Gly) + 0.01 tRNA(His) + 0.05 tRNA(Ile) + 0.07 tRNA(Leu) + 0.05 tRNA(Lys) + 0.02 tRNA(Met) + 0.02 tRNA(Phe) + 0.04 tRNA(Pro) + 0.04 tRNA(Ser) + 0.05 tRNA(Thr) + 0.01 tRNA(Trp) + 0.08 tRNA(Val)  (cytosol)

22. rxn05787 (rxn05787_c)
   Protein <-> L-Glutamyl-tRNA-Glu  (cytosol)

23. L Glutamate Trna Glu Ligase Amp Forming (rxn31475_c)
   33 ATP + 26 L-Glutamate + 12 tRNA-Glu <-> 22 PPi + 43 AMP + 39 H+ + 6 L-Glutamyl-tRNA-Glu  (cytosol)

24. Glutamyl-tRNA synthetase, mitochondrial (rxn13032_c)
   ATP + L-Glutamate <-> PPi + AMP + L-Glutamyl-tRNA-Glu  (cytosol)

25. Protein biosynthesis (protein_rxn)
   0.5 L-Alanine + 0.25 L-Arginine + 0.5 L-Asparagine + 0.5 L-Aspartate + 0.05 L-Cysteine + 0.25 L-Glutamine + 0.5 L-Glutamate + 0.5 Glycine + 0.05 L-Histidine + 0.5 L-Isoleucine + 0.5 L-Leucine + 0.5 L-Lysine + 0.25 L-Methionine + 0.5 L-Phenylalanine + 0.25 L-Proline + 0.5 L-Serine + 0.5 L-Threonine + 0.05 L-Tryptophan + 0.25 L-Tyrosine + 0.5 L-Valine + H2O + 20 ATP -> Protein biosynthesis + 20 ADP + 20 Phosphate  (cytosol)

26. Biomass Reaction (biomass_GmNeg)
   0.4 Protein biosynthesis + 0.15 RNA transcription + 0.05 DNA replication + 0.05 Lipid + 0.2 Cofactor Pool + 20 H2O + 20 ATP -> Biomass + 20 ADP + 20 Phosphate  (cytosol)

27. rxn03282 (rxn03282_c), EC 1.1.1.1
   5beta-Cholestane-3alpha,7alpha,26-triol + NAD <-> 3alpha,7alpha-Dihydroxy-5beta-cholestan-26-al + NADH + H+  (cytosol)
   Genes: std:SPPN_10495

28. Os03g0599800 protein (rxn21936_c), EC 5.4.99.30
   UDP-L-arabinofuranose <-> UDP-L-arabinose  (cytosol)
   Genes: pdo:PSDT_0239 or lacy:A4V08_23345

29. L-serine:tRNASec ligase (AMP-forming) (rxn31730_c), EC 6.1.1.11
   tRNA(Sec) + ATP + L-Serine <-> L-Seryl-tRNA(Sec) + 2 ADP + PPi + AMP  (cytosol)
   Genes: gvh:HMPREF9231_1142

30. R05617_c (rxn31476_c)
   14 Farnesylfarnesylgeraniol + 37 1-4-Dihydroxy-2-naphthoate <-> 47 2dmmq7 + 27 CO2 + 14 PPi + 135 H+  (cytosol)
   Genes: bpsc:BBPC_0404

31. Cellulose Synthase (Udp-Forming) (rxn31840_c), EC 2.4.1.12
   UDP-glucose <-> Cellulose + UDP  (cytosol)
   Genes: kpr:KPR_5020

32. dTDPglucose 4-epimerase (rxn32605_c), EC 5.1.3.2
   dTDPglucose <-> dTDP-galactose  (cytosol)
   Genes: bpsp:AH67_02555 or con:TQ29_09885 or mez:Mtc_2008

33. Starch Synthase (rxn31314_c), EC 2.4.1.21
   ADPglucose <-> Amylose + ADP  (cytosol)
   Genes: ddc:Dd586_0521 or sga:GALLO_0785

34. 1,4-alpha-glucan branching enzyme / starch branching enzyme class II (SBE2-1) (rxn31229_c), EC 2.4.1.18
   2 Amylose <-> Starch  (cytosol)
   Genes: sgt:SGGB_0765

35. [matodextrin has been excluded, C unbalanced]beta-amylase (BMY1) / 1,4-alpha-D-glucan maltohydrolase (rxn34305_c), EC 3.2.1.2
   Starch + H2O <-> Maltose  (cytosol)
   Genes: aarg:Aargi30884_12090

36. ADP Glucose Pyrophosphorylase (rxn33894_c), EC 2.7.7.27
   50 ATP + 50 Glucose-1-phosphate <-> 50 ADP + 50 PPi + Starch  (cytosol)

37. 2-dehydro-L-idonate:NADP+ 5-oxidoreductase (rxn15833_c), EC 1.1.1.274
   2-Dehydro-D-galactonate + NADP <-> 2,5-diketo-D-gluconate + NADPH + H+  (cytosol)
   Genes: mcw:A8L33_03335 or bast:BAST_0372 or rho:RHOM_13715

38. Atp R Mevalonate 5 Phosphotransferase (rxn31430_c)
   2 Mevalonic acid + 9 ATP -> 9 ADP + 11 H+ + 9 5-phosphomevalonate  (cytosol)
   Genes: pdo:PSDT_1532

39. Dihydrolipoamide Dehydrogenase (rxn38078_c), EC 1.8.1.4
   Dihydrolipoamide + NAD <-> Lipoamide + NADH + H+  (cytosol)
   Genes: sij:SCIP_0493

40. Aconitate Hydratase, Glyoxysome (rxn35518_c), EC 4.2.1.3
   Citrate <-> Isocitrate  (cytosol)
   Genes: sgg:SGGBAA2069_c06650

41. 3'(2'),5'-BISPHOSPHATE-NUCLEOTIDASE-RXN (rxn32810_c), EC 3.1.3.7
   Adenosine 3-5-bisphosphate + H2O -> Phosphate + AMP  (cytosol)
   Genes: dal:Dalk_2742 or pdo:PSDT_0377 or kst:KSMBR1_2007

42. Se-Adenosylselenohomocysteine hydrolase (rxn03378_c), EC 3.3.1.1
   Se-Adenosylselenohomocysteine + H2O <-> Selenohomocysteine + Adenosine  (cytosol)
   Genes: bgx:ESN35_08800

43. tRNA-guanine:queuine tRNA-ribosyltransferase (rxn06485_c), EC 2.4.2.29
   Base Q + tRNA guanine <-> tRNA queuine + Guanine  (cytosol)
   Genes: bcor:BCOR_0112

44. Reduced-Riboflavin:Nad+ Oxidoreductase (rxn08521_c), EC 1.5.1.30, 1.5.1.41
   NADH + 2 H+ + Riboflavin <-> Reduced riboflavin + NAD  (cytosol)
   Genes: ljf:FI9785_1677

45. Fadh2:Nad+ Oxidoreductase (rxn08458_c), EC 1.5.1.37
   NADH + FAD + H+ <-> FADH2 + NAD  (cytosol)
   Genes: ljf:FI9785_1677

46. Dolichyl-Diphosphooligosaccharide:Protein-L-Asparagine Oligopolysaccharidotransferase (rxn06620_c), EC 2.4.1.119, 2.4.99.18
   Protein asparagine + Oligosaccharide-PP-Dol <-> Glycoprotein with the oligosaccharide chain attached by N-glycosyl linkage to protein L-asparagine + Dolichyl diphosphate  (cytosol)
   Genes: taa:NMY3_00408

47. Glucose 6-Phosphate Dehydrogenase (G6P-A) (rxn35355_c), EC 1.1.1.49
   NADP + 6-O-phosphonato-alpha-D-glucopyranose <-> NADPH + H+ + 6-phospho-D-glucono-1-5-lactone  (cytosol)
   Genes: sij:SCIP_0046

48. (S)-2-Aceto-2-hydroxybutanoate pyruvate-lyase (carboxylating) (rxn31792_c), EC 2.2.1.6
   2-Oxobutyrate + 2-Hydroxyethyl-ThPP <-> TPP + 2-Aceto-2-hydroxybutanoate  (cytosol)
   Genes: btp:D805_0308 or bsca:BBSC_2168

49. (S)-2-Acetolactate pyruvate-lyase (carboxylating) (rxn34626_c), EC 2.2.1.6
   2-Hydroxyethyl-ThPP + Pyruvate <-> TPP + (2S)-2-hydroxy-2-methyl-3-oxobutanoate  (cytosol)
   Genes: btp:D805_0308 or bsca:BBSC_2168

50. 2-Acetolactate pyruvate-lyase (carboxylating) (rxn33391_c), EC 2.2.1.6
   Pyruvate + 2-Hydroxyethyl-ThPP <-> TPP + ALCTT  (cytosol)
   Genes: btp:D805_0308 or bsca:BBSC_2168

51. Atp:L-Selenomethione S-Adenosyltransferase (rxn03264_c), EC 2.5.1.6
   H2O + ATP + Selenomethionine <-> Se-Adenosylselenomethionine + Phosphate + PPi + H+  (cytosol)
   Genes: btp:D805_1161

52. biotin carboxylase (rxn34708_c), EC 6.3.4.14
   ATP + H2CO3 + Holo-[carboxylase] <-> Carboxybiotin-carboxyl-carrier protein + ADP + Phosphate + H+  (cytosol)
   Genes: bado:BBMN23_0282

53. O3-Acetyl-L-serine acetate-lyase (adding hydrogen sulfide) (rxn33241_c), EC 2.5.1.47, 2.5.1.49
   H2S2O3 + O-Acetyl-L-serine + trdrd <-> Acetate + H+ + Sulfite + L-Cysteine + trdox  (cytosol)
   Genes: bbp:BBPR_1213

54. biotin synthase (ala-L producing) (rxn10089_c)
   L-Cysteine + Dethiobiotin -> L-Alanine + 2 H+ + BIOT  (cytosol)

55. Cofactor Pool (cofactor_rxn)
   0.005 Mn2+ + 0.005 Na+ + 0.005 Ca2+ + 0.005 K+ + 0.005 BIOT + 0.005 PAN + 0.005 Pyridoxol + 0.005 Folate + 0.005 Nicotinamide + 0.005 ABEE + 0.005 Riboflavin + 0.005 Thiamin + 0.005 Co2+ + 0.005 Mg + 0.005 Fe2+ + 0.005 Cl- + 0.005 Acetyl-CoA + 0.0005 CoA + 0.0005 FAD + 0.005 NAD + 0.005 NADH + 0.005 NADP + 0.005 NADPH + 0.005 ATP + 0.005 ADP + 0.5 Phosphate + 0.005 PPi + 0.005 GTP + 0.005 GDP -> Cofactor Pool  (cytosol)

56. ATP:N-acetyl-D-glucosamine 1-phosphotransferase (rxn15882_c), EC 2.7.1.162
   N-Acetyl-beta-D-glucosamine + ATP <-> 2-acetamido-2-deoxy-1-O-phosphonato-alpha-D-glucopyranose + ADP + H+  (cytosol)
   Genes: hhy:Halhy_3401

57. L-lysine:[tRNA(Ile2)]-cytidine34 ligase (AMP-forming) (rxn16439_c), EC 6.3.4.19
   [tRNA(Ile2)]-cytidine34 + ATP + L-Lysine <-> [tRNA(Ile2)]-lysidine34 + H2O + PPi + AMP  (cytosol)
   Genes: bast:BAST_1245

58. Histidinol dehydrogenase (rxn28381_c), EC 1.1.1.23
   H2O + 2 NAD + L-Histidinol <-> 2 NADH + 3 H+ + L-Histidine  (cytosol)
   Genes: bang:BBAG_0489

59. (FeFe)-hydrogenase (rxn35454_c), EC 1.12.7.2, 1.12.99.-
   2 H+ + 2 Reducedferredoxin <-> 2 Oxidizedferredoxin + H2  (cytosol)
   Genes: nth:Nther_0884

60. NADH:(quinone-acceptor) oxidoreductase (rxn06429_c), EC 1.6.5.2
   Vitamin K + NADH + H+ <-> Reduced Vitamin K + NAD  (cytosol)
   Genes: rsp:RSP_3025

61. R05511_c (rxn31706_c), EC 3.1.1.45
   cis-2-Chlorodienelactone + H2O -> 2-Chloromaleylacetate + ADP  (cytosol)
   Genes: llu:AKJ09_01258

62. Fructokinase (rxn33497_c), EC 2.7.1.1, 2.7.1.4
   ATP + D-Fructose <-> ADP + H+ + D-fructose-6-phosphate  (cytosol)
   Genes: btp:D805_0648

63. Udp-Glucose:1,2-Diacyl-3-O-(Alpha-D-Glucopyranosyl)-Sn-Glycerol (1->2) Glucosyltransferase (rxn06869_c), EC 2.4.1.208
   1,2-Diacyl-3-O-(alpha-D-glucopyranosyl)-sn-glycerol + UDP-glucose <-> Glcalpha1->2Glcalpha1->3acyl2Gro + UDP  (cytosol)
   Genes: hbo:Hbor_29830

64. CYSTHIOCYS-RXN (rxn19350_c), EC 4.4.1.-, 4.4.1.35
   Cystine + H2O <-> NH3 + Pyruvate + Thiocysteine  (cytosol)

65. DNA replication (dna_rxn)
   dATP + 0.5 dCTP + TTP + 0.5 dGTP + 4 ATP + H2O -> DNA replication + 4 ADP + 4 Phosphate + PPi  (cytosol)

66. diacylglycerol kinase (n-C14:0) (rxn08295_c), EC 2.7.1.107
   1,2-Diacyl-sn-glycerol ditetradecanoyl + ATP <-> ADP + 1,2-ditetradecanoyl-sn-glycerol 3-phosphate  (cytosol)

67. 1-tetradecanoyl-sn-glycerol 3-phosphate O-acyltransferase (n-C14:0) (rxn08084_c), EC 2.3.1.51
   1-tetradecanoyl-sn-glycerol 3-phosphate + H+ + Myristoyl-ACP <-> 1,2-ditetradecanoyl-sn-glycerol 3-phosphate + ACP  (cytosol)

68. acyl-ACP:1-acyl-sn-glycerol-3-phosphate 2-O-acyltransferase (rxn14402_c), EC 2.3.1.51
   Acyl-[acyl-carrier protein] + 1-Acyl-sn-glycerol 3-phosphate <-> 1,2-diacyl-sn-glycerol 3-phosphate + ACP  (cytosol)
   Genes: aey:CDG81_06980 or bbv:HMPREF9228_0700

69. glycoprotein-phosphatidylinositol phosphatidohydrolase (rxn07123_c), EC 3.1.4.50
   H2O <-> 1,2-diacyl-sn-glycerol 3-phosphate  (cytosol)

70. acyl-ACP:sn-glycerol-3-phosphate 1-O-acyltransferase (rxn14401_c), EC 2.3.1.15
   Glycerol-3-phosphate + Acyl-[acyl-carrier protein] <-> 1-Acyl-sn-glycerol 3-phosphate + ACP  (cytosol)
   Genes: nba:CUN60_11540

71. glycerol-3-phosphate acyltransferase (C14:0) (rxn08547_c), EC 2.3.1.15
   Glycerol-3-phosphate + Myristoyl-ACP <-> ACP + 1-tetradecanoyl-sn-glycerol 3-phosphate  (cytosol)

72. glycerol-3-phosphate acyltransferase (C18:0) (rxn08551_c), EC 2.3.1.15
   Octadecanoyl-ACP + H+ + Glycerol-3-phosphate <-> 1-octadecanoyl-sn-glycerol 3-phosphate + ACP  (cytosol)

73. Fatty Acid Biosynthesis (N-C18:0) (rxn10954_c)
   16 NADPH + 15 H+ + Acetoacetyl-ACP + 7 Malonyl-acyl-carrierprotein- <-> 8 H2O + 16 NADP + 7 CO2 + 7 ACP + Octadecanoyl-ACP  (cytosol)

74. Fatty acid biosynthesis (n-C12:0) (rxn10098_c)
   10 NADPH + 10 H+ + Acetoacetyl-ACP + 4 Malonyl-acyl-carrierprotein- <-> 5 H2O + 10 NADP + 4 CO2 + Dodecanoyl-ACP + 4 ACP  (cytosol)

75. Butyryl [Acyl Carrier Protein] Malonyl [Acyl Carrier Protein] C Acyltransferase Decarboxylating (rxn31460_c)
   18 H+ + 15 Butyryl-ACP + 4 Malonyl-acyl-carrierprotein- <-> 4 CO2 + 4 3-Oxohexanoyl-[acp] + 15 ACP  (cytosol)

76. stearoyl-1-acylglycerol-3-phosphate O-acyltransferase (rxn10213_c), EC 2.3.1.51
   H+ + strcoa + 1-octadecanoyl-sn-glycerol 3-phosphate <-> 1,2-dioctadecanoyl-sn-glycerol 3-phosphate + CoA  (cytosol)

77. cardiolipin hydrolase (periplasm, n-C18:0) (rxn08224_c)
   cardiolipin tetraoctadecanoyl + H2O <-> 1,2-dioctadecanoyl-sn-glycerol 3-phosphate + Phosphatidylglycerol dioctadecanoyl  (cytosol)

78. Lipid composition (lipid_rxn)
   0.005 Phosphatidylglycerophosphate ditetradecanoyl + 0.005 Phosphatidylglycerol dioctadecanoyl + 0.005 Diglucosyl-1,2 dipalmitoylglycerol + 0.005 Diglucosyl-1,2 dimyristoylglycerol + 0.005 Monoglucosyl-1,2 dipalmitoylglycerol + 0.005 Monoglucosyl-1,2 dimyristoylglycerol + 0.005 Phosphatidylglycerophosphate dihexadecanoyl -> Lipid  (cytosol)

79. cardiolipin synthase (periplasmic, n-C18:0) (rxn08231_c)
   2 Phosphatidylglycerol dioctadecanoyl <-> cardiolipin tetraoctadecanoyl + Glycerol  (cytosol)

80. Phospholipase A1 (phosphatidylglycerol, n-C18:0) (periplasm) (rxn09142_c), EC 3.1.1.32
   H2O + Phosphatidylglycerol dioctadecanoyl <-> 2-Acyl-sn-glycero-3-phosphoglycerol octadecanoyl + H+ + ocdca  (cytosol)

81. Episterol Ester Hydrolase, Yeast-Specific (Extracellular) (rxn39075_c)
   H2O + 0.01 episterol ester, yeast-specific <-> 0.03 ocdca + 0.01 Episterol + H+ + 0.02 Palmitate + 0.015 Myristic acid + 0.655 hexadecenoate + 0.01 hexacosanoate + 0.27 octadecenoate  (cytosol)

82. fatty acid synthase (n-C18:1) (rxn10667_c)
   3 NADPH + O2 + 4 H+ + Malonyl-CoA + Palmitate <-> 3 H2O + 3 NADP + CoA + CO2 + octadecenoate  (cytosol)

83. Fatty acid oxidation (octadecenoate) (rxn10643_c)
   octadecenoate + 8 H2O + ATP + 8 NAD + 9 CoA + 7 FAD <-> 8 NADH + PPi + AMP + 9 Acetyl-CoA + 9 H+ + 7 FADH2  (cytosol)

84. Fatty acid oxidation (n-C16:1) (rxn10663_c)
   hexadecenoate + 7 H2O + ATP + 7 NAD + 8 CoA + 6 FAD <-> 7 NADH + PPi + AMP + 8 Acetyl-CoA + 8 H+ + 6 FADH2  (cytosol)

85. Lysophospholipase L2 (2-acylglycerophosphoglycerol, n-C18:0) (rxn08850_c), EC 3.1.1.5
   H2O + 2-Acyl-sn-glycero-3-phosphoglycerol octadecanoyl <-> H+ + ocdca + Glycerophosphoglycerol  (cytosol)

86. Lysophospholipase L1 (2-acylglycerophosphotidate, n-C14:0) (periplasm) (rxn08797_c), EC 3.1.1.5
   H2O + 1-tetradecanoyl-sn-glycerol 3-phosphate <-> Myristic acid + H+ + Glycerol-3-phosphate  (cytosol)

87. Phosphatidylglycerol synthase (n-C16:0) (rxn09111_c), EC 2.7.8.5
   CDP-1,2-dihexadecanoylglycerol + Glycerol-3-phosphate <-> Phosphatidylglycerophosphate dihexadecanoyl + CMP  (cytosol)

88. Phosphatidylglycerol synthase (n-C14:0) (rxn09109_c), EC 2.7.8.5
   CDP-1,2-ditetradecanoylglycerol + Glycerol-3-phosphate <-> CMP + Phosphatidylglycerophosphate ditetradecanoyl  (cytosol)

89. CDP-Diacylglycerol pyrophostatase (n-C14:0) (rxn08200_c), EC 3.6.1.26
   CDP-1,2-ditetradecanoylglycerol + H2O <-> CMP + H+ + 1,2-ditetradecanoyl-sn-glycerol 3-phosphate  (cytosol)

90. 2-(S-Glutathionyl)acetyl chloride:glutathione R-transferase (rxn04897_c), EC 2.5.1.18
   GSH + 2-(S-Glutathionyl)acetyl chloride <-> 2-(S-Glutathionyl)acetyl glutathione  (cytosol)

91. Imidazoleglycerol-phosphate dehydratase (rxn30136_c)
   episterol ester, yeast-specific <-> H2O + imidazole acetol-phosphate  (cytosol)

92. Urea Amidohydrolase (rxn31388_c)
   2 H2O + 2 Urea -> 2 CO2 + 3 NH3  (cytosol)

93. Aminotransferase (rxn11204_c)
   L-Tryptophan + 4-methylthio 2-oxobutyrate -> L-Methionine + p-hydroxyphenylpyruvate  (cytosol)

94. acyl-CoA:malonyl-CoA C-acyltransferase (decarboxylating, oxoacyl- (rxn05017_c), EC 2.3.1.161
   Dihydromonacolin L -> 11 NADPH + S-Adenosyl-L-methionine + Acetyl-CoA + 10 H+ + 8 Malonyl-CoA  (cytosol)

95. S-adenosyl-L-methionine:rRNA (guanine-N2-)-methyltransferase (rxn07214_c), EC 2.1.1.171, 2.1.1.172, 2.1.1.173
   S-Adenosyl-L-methionine + rRNA <-> rRNA containing N2-methylguanine + S-Adenosyl-homocysteine  (cytosol)
   Genes: bpsc:BBPC_0215 or pta:HPL003_03945 or lxy:O159_26620 or dsf:UWK_00711 or pdo:PSDT_0496

96. S-Adenosyl-L-methionine:tRNA (guanine-N1-)-methyltransferase (rxn11548_c)
   tRNA guanine + S-Adenosyl-L-methionine <-> tRNA containing N1-methylguanine + S-Adenosyl-homocysteine + H+  (cytosol)
   Genes: bang:BBAG_0173

97. fatty-acyl-CoA synthase (n-C18:0CoA) (rxn09427_c)
   2 NADPH + 3 H+ + Malonyl-CoA + Palmitoyl-CoA -> strcoa + H2O + 2 NADP + CoA + CO2  (cytosol)

98. myristoyl-UDP-glucosyltransferase (monoglucosyl) (rxn10281_c)
   UDP-glucose + 1,2-Diacyl-sn-glycerol ditetradecanoyl <-> UDP + Monoglucosyl-1,2 dimyristoylglycerol  (cytosol)

99. myristoyl-UDP-glucosyltransferase (diglucosyl) (rxn10272_c)
   UDP-glucose + Monoglucosyl-1,2 dimyristoylglycerol <-> UDP + Diglucosyl-1,2 dimyristoylglycerol  (cytosol)

100. RNA transcription (rna_rxn)
   0.5 CTP + 0.5 UTP + 2 ATP + 0.5 GTP + H2O -> RNA transcription + 2 ADP + 2 Phosphate + PPi  (cytosol)

101. CDP diacylglycerol inositon 3-phosphatidyltransferase (rxn10737_c)
   L-Inositol + CDP-1,2-dihexadecanoylglycerol <-> CMP + H+ + 1-Phosphatidyl-myo-inositol  (cytosol)

102. phospholipase C (rxn10633_c)
   H2O + 1-Phosphatidyl-myo-inositol <-> H+ + Inositol 1-phosphate + 1,2-Diacyl-sn-glycerol dihexadecanoyl  (cytosol)

103. palmitoyl-UDP-glucosyltransferase (monoglucosyl) (rxn10280_c)
   1,2-Diacyl-sn-glycerol dihexadecanoyl + UDP-glucose <-> UDP + Monoglucosyl-1,2 dipalmitoylglycerol  (cytosol)

104. palmitoyl-UDP-glucosyltransferase (diglucosyl) (rxn10271_c)
   UDP-glucose + Monoglucosyl-1,2 dipalmitoylglycerol <-> UDP + Diglucosyl-1,2 dipalmitoylglycerol  (cytosol)

105. Dihydroxy-acid dehydratase, mitochondrial (rxn13007_c)
   3-Methyl-2-oxobutanoate -> 2-Oxo-3-hydroxyisovalerate  (cytosol)

106. rxn06477 (rxn06477_c)
   Cycloartenol <-> Zymosterol  (cytosol)

107. rxn03190 (rxn03190_c), EC 1.1.1.170, 1.1.1.270, 1.14.13.72
   Zymosterol + 2 CO2 -> 6 NADPH + 6 O2 + 6 H+  (cytosol)

108. UDP-glucosyltransferase (monoglucosyl) (rxn12667_c)
   UDP-glucose + 1,2-Diacyl-sn-glycerol <-> UDP + H+ + m12dg_BS  (cytosol)

109. UDP-glucosyltransferase (diglucosyl) (rxn12668_c)
   m12dg_BS + UDP-glucose <-> UDP + H+ + d12dg_BS  (cytosol)

110. UDP-glucosyltransferase (triglucosyl) (rxn12669_c)
   d12dg_BS + UDP-glucose <-> t12dg_BS + UDP + H+  (cytosol)

111. UGT2_BS (rxn05284_c)
   3 UDP-glucose + 0.01 1,2-Diacyl-sn-glycerol <-> 0.01 t12dg_BS + 3 UDP + 3 H+  (cytosol)

112. RXN-10033 (rxn20819_c)
   NH3 + H+ + 5-Dehydroquinate -> 4 H2O + ABEE  (cytosol)

113. protoporphyrinogen oxidase (anaerobic) (rxn09180_c), EC 1.3.3.4
   3 Fumarate + ProtoporphyrinogenIX <-> 3 Succinate + Protoporphyrin  (cytosol)

114. tRNA uridine 5-carboxymethylaminomethyl modification (rxn14208_c)
   Glycine + 5-Formyltetrahydrofolate + AH2 + tRNA containing s2U <-> Tetrahydrofolate + A + tRNA containing cnm5s2U + H2O  (cytosol)
   Genes: drm:Dred_3324 or rbi:RB2501_13549

115. Nadph:Acceptor Oxidoreductase (rxn05797_c), EC 1.6.99.1
   NADPH + H+ + A <-> NADP + AH2  (cytosol)
   Genes: salv:SALWKB2_1683